output_orthofinder_from_LF82 (PaulineGHG/aucomana): formaldehyde assimilation III (dihydroxyacetone cycle)
Organism: an organism or community that the file does not name
10 reactions and 15 genes.

1. Fructose-bisphosphate aldolase
   β-D-fructose 1,6-bisphosphate <=> glycerone phosphate + D-glyceraldehyde 3-phosphate  (cytosol)
   Genes: (EC042_3134) or (EC042_3768)

2. Triosephosphate isomerase
   D-glyceraldehyde 3-phosphate <=> glycerone phosphate  (cytosol)
   Genes: EC042_4293

3. Transketolase 1
   D-sedoheptulose 7-phosphate + D-glyceraldehyde 3-phosphate <=> D-ribose 5-phosphate + D-xylulose 5-phosphate  (cytosol)
   Genes: (EC042_3144) or (EC042_2664)

4. ribose-5-phosphate isomerase A
   D-ribose 5-phosphate <=> D-ribulose 5-phosphate  (cytosol)
   Genes: (EC042_3124) or (EC042_4457)

5. ribulose-phosphate 3-epimerase
   D-ribulose 5-phosphate <=> D-xylulose 5-phosphate  (cytosol)
   Genes: EC042_3647

6. Transketolase 2
   D-erythrose 4-phosphate + D-xylulose 5-phosphate <=> β-D-fructofuranose 6-phosphate + D-glyceraldehyde 3-phosphate  (cytosol)
   Genes: EC042_2664

7. Transaldolase B
   D-sedoheptulose 7-phosphate + D-glyceraldehyde 3-phosphate <=> β-D-fructofuranose 6-phosphate + D-erythrose 4-phosphate  (cytosol)
   Genes: (EC042_0009) or (EC042_2663)

8. glyceraldehyde-3-phosphate dehydrogenase c
   D-glyceraldehyde 3-phosphate + phosphate + NAD+ <=> H+ + 3-phospho-D-glyceroyl phosphate + NADH  (cytosol)
   Genes: (EC042_1547) or (EC042_1945)

9. Phosphoglycerate kinase
   3-phospho-D-glycerate + ATP <=> 3-phospho-D-glyceroyl phosphate + ADP  (cytosol)
   Genes: EC042_3135

10. Fructose-1,6-bisphosphatase class II glpX
   β-D-fructose 1,6-bisphosphate + H2O => phosphate + β-D-fructofuranose 6-phosphate  (cytosol)
   Genes: (EC042_4710) or (EC042_4299)

Genes: EC042_3144, EC042_2664, EC042_3134, EC042_3768, EC042_4710, EC042_4299, EC042_1547, EC042_1945, EC042_3135, EC042_3124, EC042_4457, EC042_3647, EC042_0009, EC042_2663, EC042_4293